Model Exported from COBRA Toolbox (emilpaulitz/PCM): Histidine metabolism
Organism: Arabidopsis thaliana
10 reactions and 6 genes.

- Diphosphate, Pyrophosphate + 1-(5-Phospho-D-ribosyl)-ATP <=> Adenosine 5-triphosphate + 6 H+, proton + 5-Phosphoribosyl 1-pyrophosphate in the chloroplast. 1-(5-phospho-D-ribosyl)-ATP:diphosphate phospho-alpha-D-ribosyl-transferase (EC 2.4.2.17), encoded by EZV62_019047 or lcl_VAHF01000009.1_prot_TXG53791.1_278.
- NAD+ + L-histidinol <=> NADH + H+, proton + L-histidinal in the chloroplast. L-histidinol:NAD+ oxidoreductase (EC 1.1.1.23), encoded by lcl_VAHF01000012.1_prot_TXG49419.1_953.
- alpha-Ketoglutarate, 2-Oxoglutarate + H+, proton + L-Histidinol phosphate <=> Glutamate + 3-(Imidazol-4-yl)-2-oxopropyl phosphate in the chloroplast. 5-Amino-2-oxopentanoate:2-oxoglutarate aminotransferase (EC 2.6.1.9), no gene assigned.
- H2O, water + NAD+ + L-histidinal => NADH + H+, proton + L-Histidine in the chloroplast. L-histidinal:NAD+ oxidoreductase (EC 1.1.1.23), encoded by lcl_VAHF01000012.1_prot_TXG49419.1_953.
- H2O, water + L-Histidinol phosphate => Orthophosphate + 2 H+, proton + L-histidinol in the chloroplast. L-histidinol-phosphate phosphohydrolase (EC 3.1.3.15), no gene assigned.
- D-erythro-1-(Imidazol-4-yl)glycerol 3-phosphate => H2O, water + 3-(Imidazol-4-yl)-2-oxopropyl phosphate in the chloroplast. D-erythro-1-(Imidazol-4-yl)glycerol 3-phosphate hydro-lyase (EC 4.2.1.19), encoded by EZV62_000634.
- H2O, water + 1-(5-Phospho-D-ribosyl)-ATP => Diphosphate, Pyrophosphate + 3 H+, proton + Phosphoribosyl-AMP in the chloroplast. Phosphoribosyl-ATP pyrophosphohydrolase (EC 3.6.1.31), no gene assigned.
- H2O, water + Phosphoribosyl-AMP => 5-(5-Phospho-D-ribosylaminoformimino)-1-(5-phosphoribosyl)-imidazole-4-carboxamide in the chloroplast. 1-(5-phospho-D-ribosyl)-AMP 1,6-hydrolase (EC 3.5.4.19), no gene assigned.
- 5-(5-Phospho-D-ribosylaminoformimino)-1-(5-phosphoribosyl)-imidazole-4-carboxamide => N-(5'-Phospho-D-1'-ribulosylformimino)-5-amino-1-(5''-phospho-D-ribosyl)-4-imidazolecarboxamide in the chloroplast. N-(5'-phospho-D-ribosylformimino)-5-amino-1- (5''-phospho-D-ribosyl)-4-imidazolecarboxamide ketol-isomerase; (EC 5.3.1.16), encoded by lcl_VAHF01000007.1_prot_TXG58263.1_807 or lcl_VAHF01000012.1_prot_TXG49109.1_643.
- Glutamine + N-(5'-Phospho-D-1'-ribulosylformimino)-5-amino-1-(5''-phospho-D-ribosyl)-4-imidazolecarboxamide => Glutamate + 3 H+, proton + D-erythro-1-(Imidazol-4-yl)glycerol 3-phosphate + 5-amino-1-(5-phospho-D-ribosyl)imidazole-4-carboxamide in the chloroplast. 5-[(5-phospho-1-deoxy-D-ribulos-1-ylamino)methylideneamino]-1-(5-phospho-beta-D-ribosyl)imidazole-4-carboxamide D-erythro-1-(imidazol-4-yl)glycerol 3-phosphate-lyase (L-glutamine-hydrolysing; 5-amino-1-(5-phospho-beta-D-ribosyl)imidazole-4-carboxamide-forming) (EC 4.3.2.10), no gene assigned.